# Biosynthesis of secondary metabolites - Geminocystis sp. NIES-3709 (part 2 of 3)
KEGG pathway gen01110
Organism: Geminocystis sp. NIES-3709 (Prokaryotes > Bacteria > Cyanobacteriota > Geminocystis)
Derived from the reference map by orthology, which does not show that the pathway is active here.

[Riboflavin biosynthesis, plants and bacteria, GTP => riboflavin/FMN/FAD (module M00125, partly present)]
Step 2: 2,5-Diamino-6-(5-phospho-D-ribosylamino)pyrimidin-4(3H)-one <=> 5-Amino-6-(5'-phosphoribosylamino)uracil. 2,5-Diamino-6-(5-phospho-D-ribosylamino)pyrimidin-4(3H)-one + H2O <=> 5-Amino-6-(5'-phosphoribosylamino)uracil + Ammonia (R03459, EC 3.5.4.26). Catalysed by diaminohydroxyphosphoribosylaminopyrimidine deaminase / 5-amino-6-(5-phosphoribosylamino)uracil reductase: GM3709_3061.
Step 3: 5-Amino-6-(5'-phosphoribosylamino)uracil <=> 5-Amino-6-(5'-phospho-D-ribitylamino)uracil. 5-Amino-6-(5'-phospho-D-ribitylamino)uracil + NADP+ <=> 5-Amino-6-(5'-phosphoribosylamino)uracil + NADPH + H+ (R03458, EC 1.1.1.193). Catalysed by diaminohydroxyphosphoribosylaminopyrimidine deaminase / 5-amino-6-(5-phosphoribosylamino)uracil reductase: GM3709_3061.
Step 4: 5-Amino-6-(5'-phospho-D-ribitylamino)uracil <=> 5-Amino-6-(1-D-ribitylamino)uracil. Reaction R07280. No gene is listed for this step.
Step 5: New starting compound: D-Ribulose 5-phosphate <=> L-3,4-Dihydroxybutan-2-one 4-phosphate. D-Ribulose 5-phosphate <=> L-3,4-Dihydroxybutan-2-one 4-phosphate + Formate (R07281, EC 4.1.99.12). Catalysed by 3,4-dihydroxy 2-butanone 4-phosphate synthase / GTP cyclohydrolase II: GM3709_1009.
Step 6: 5-Amino-6-(1-D-ribitylamino)uracil + L-3,4-Dihydroxybutan-2-one 4-phosphate <=> 6,7-Dimethyl-8-(D-ribityl)lumazine. 5-Amino-6-(1-D-ribitylamino)uracil + L-3,4-Dihydroxybutan-2-one 4-phosphate <=> 6,7-Dimethyl-8-(D-ribityl)lumazine + 2 H2O + Orthophosphate (R04457, EC 2.5.1.78). Catalysed by 6,7-dimethyl-8-ribityllumazine synthase: GM3709_1060.
Step 7: 6,7-Dimethyl-8-(D-ribityl)lumazine <=> Riboflavin. 2 6,7-Dimethyl-8-(D-ribityl)lumazine <=> Riboflavin + 5-Amino-6-(1-D-ribitylamino)uracil (R00066, EC 2.5.1.9). Catalysed by riboflavin synthase: GM3709_1541.
Step 8: Riboflavin <=> FMN. ATP + Riboflavin <=> ADP + FMN (R00549, EC 2.7.1.26). Catalysed by riboflavin kinase / FMN adenylyltransferase: GM3709_2124.
Step 9: FMN <=> FAD. ATP + FMN <=> Diphosphate + FAD (R00161, EC 2.7.7.2). Catalysed by riboflavin kinase / FMN adenylyltransferase: GM3709_2124.

[Shikimate pathway, phosphoenolpyruvate + erythrose-4P => chorismate (module M00022, partly present)]
Step 1: Phosphoenolpyruvate + D-Erythrose 4-phosphate <=> 2-Dehydro-3-deoxy-D-arabino-heptonate 7-phosphate. Phosphoenolpyruvate + D-Erythrose 4-phosphate + H2O <=> 2-Dehydro-3-deoxy-D-arabino-heptonate 7-phosphate + Orthophosphate (R01826, EC 2.5.1.54). Catalysed by 3-deoxy-7-phosphoheptulonate synthase: GM3709_1276.
Step 2: 2-Dehydro-3-deoxy-D-arabino-heptonate 7-phosphate <=> 3-Dehydroquinate. 2-Dehydro-3-deoxy-D-arabino-heptonate 7-phosphate <=> 3-Dehydroquinate + Orthophosphate (R03083, EC 4.2.3.4). Catalysed by 3-dehydroquinate synthase: GM3709_2109.
Step 3: 3-Dehydroquinate <=> 3-Dehydroshikimate. 3-Dehydroquinate <=> 3-Dehydroshikimate + H2O (R03084, EC 4.2.1.10). Catalysed by 3-dehydroquinate dehydratase II: GM3709_584.
Step 4: 3-Dehydroshikimate <=> Shikimate. Reaction R02413. No gene is listed for this step.
Step 5: Shikimate <=> Shikimate 3-phosphate. ATP + Shikimate <=> ADP + Shikimate 3-phosphate (R02412, EC 2.7.1.71). Catalysed by shikimate kinase: GM3709_957.
Step 6: Shikimate 3-phosphate <=> 5-O-(1-Carboxyvinyl)-3-phosphoshikimate. Phosphoenolpyruvate + Shikimate 3-phosphate <=> Orthophosphate + 5-O-(1-Carboxyvinyl)-3-phosphoshikimate (R03460, EC 2.5.1.19). Catalysed by 3-phosphoshikimate 1-carboxyvinyltransferase: GM3709_2047.
Step 7: 5-O-(1-Carboxyvinyl)-3-phosphoshikimate <=> Chorismate. 5-O-(1-Carboxyvinyl)-3-phosphoshikimate <=> Chorismate + Orthophosphate (R01714, EC 4.2.3.5). Catalysed by chorismate synthase: GM3709_1997.

[Glyoxylate cycle (module M00012, partly present)]
Step 1: Acetyl-CoA + Oxaloacetate <=> Citrate. Citrate + CoA <=> Acetyl-CoA + H2O + Oxaloacetate (R00351, EC 2.3.3.1, 2.3.3.5). Catalysed by citrate synthase: GM3709_2410.
Step 2: Citrate <=> cis-Aconitate. Citrate <=> cis-Aconitate + H2O (R01325, EC 4.2.1.3). Catalysed by aconitate hydratase 2 / 2-methylisocitrate dehydratase: GM3709_3381.
Step 3: cis-Aconitate <=> Isocitrate. Isocitrate <=> cis-Aconitate + H2O (R01900, EC 4.2.1.3). Catalysed by aconitate hydratase 2 / 2-methylisocitrate dehydratase: GM3709_3381.
Step 4: Isocitrate <=> Glyoxylate. Reaction R00479. No gene is listed for this step.
Step 5: Acetyl-CoA + Glyoxylate => (S)-Malate. Reaction R00472 or R00473 then R10612. No gene is listed for this step.
Step 6: (S)-Malate <=> Oxaloacetate. (S)-Malate + NAD+ <=> Oxaloacetate + NADH + H+ (R00342, EC 1.1.1.37). Catalysed by malate dehydrogenase: GM3709_1605.

[Pantothenate biosynthesis, valine/L-aspartate => pantothenate (module M00119, partly present)]
Step 1: L-Valine <=> 3-Methyl-2-oxobutanoic acid. Reaction R01214 (GM3709_1769), as in step 5 of module M00019.
Step 2: 3-Methyl-2-oxobutanoic acid <=> 2-Dehydropantoate. 5,10-Methylenetetrahydrofolate + 3-Methyl-2-oxobutanoic acid + H2O <=> Tetrahydrofolate + 2-Dehydropantoate (R01226, EC 2.1.2.11). Catalysed by 3-methyl-2-oxobutanoate hydroxymethyltransferase: GM3709_1159.
Step 3: 2-Dehydropantoate <=> (R)-Pantoate. Reaction R02472. No gene is listed for this step.
Step 4: New starting compound: L-Aspartate <=> beta-Alanine. L-Aspartate <=> beta-Alanine + CO2 (R00489, EC 4.1.1.11). Catalysed by aspartate 1-decarboxylase: GM3709_104.
Step 5: (R)-Pantoate + beta-Alanine <=> Pantothenate. ATP + (R)-Pantoate + beta-Alanine <=> AMP + Diphosphate + Pantothenate (R02473, EC 6.3.2.1). Catalysed by pantoate ligase / CMP/dCMP kinase: GM3709_850.

[Trehalose biosynthesis, D-glucose-1P => trehalose (module M00565, partly present)]
Step 1: D-Glucose 1-phosphate <=> ADP-glucose. ATP + D-Glucose 1-phosphate <=> Diphosphate + ADP-glucose (R00948, EC 2.7.7.27). Catalysed by glucose-1-phosphate adenylyltransferase: GM3709_2004.
Step 2: ADP-glucose <=> Amylose. ADP-glucose + Amylose <=> ADP + Amylose (R02421, EC 2.4.1.21). Catalysed by starch synthase: GM3709_2926, GM3709_3656.
Step 3: Amylose <=> Starch (R02110, EC 2.4.1.18). Catalysed by 1,4-alpha-glucan branching enzyme: GM3709_2115, GM3709_2847; 1,4-alpha-glucan branching enzyme: GM3709_1966.
Step 4: Starch <=> Maltodextrin. Starch + n H2O <=> (n+1) Maltodextrin (R11261, EC 3.2.1.68). Catalysed by isoamylase: GM3709_2753.
Step 5: Maltodextrin <=> 1-alpha-D-[(1->4)-alpha-D-Glucosyl](n-1)-alpha-D-glucopyranoside. Reaction R01824. No gene is listed for this step.
Step 6: 1-alpha-D-[(1->4)-alpha-D-Glucosyl](n-1)-alpha-D-glucopyranoside <=> alpha,alpha-Trehalose. Reaction R11256. No gene is listed for this step.

[Phenylalanine biosynthesis, chorismate => phenylpyruvate => phenylalanine (module M00024, partly present)]
Step 1: Chorismate <=> Prephenate (R01715, EC 5.4.99.5). Catalysed by chorismate mutase: GM3709_590.
Step 2: Prephenate <=> Phenylpyruvate. Prephenate <=> Phenylpyruvate + H2O + CO2 (R01373, EC 4.2.1.51). Catalysed by prephenate dehydratase: GM3709_2052.
Step 3: Phenylpyruvate <=> L-Phenylalanine. L-Phenylalanine + 2-Oxoglutarate <=> Phenylpyruvate + L-Glutamate (R00694, EC 2.6.1.1, 2.6.1.9). Catalysed by aspartate aminotransferase: GM3709_569; histidinol-phosphate aminotransferase: GM3709_910.

[Further reactions]
  trans,trans-Farnesyl diphosphate <=> Presqualene diphosphate. 2 trans,trans-Farnesyl diphosphate <=> Diphosphate + Presqualene diphosphate (R00702, EC 2.5.1.21). Catalysed by farnesyl-diphosphate farnesyltransferase: GM3709_2090.
  Presqualene diphosphate <=> Squalene. Presqualene diphosphate + NADPH + H+ <=> Diphosphate + Squalene + NADP+ (R02872, EC 2.5.1.21). Catalysed by farnesyl-diphosphate farnesyltransferase: GM3709_2090.
  7,9,12-Octaketide intermediate 3 <=> Octaketide bicyclic intermediate. 7,9,12-Octaketide intermediate 3 <=> Octaketide bicyclic intermediate + H2O (R09305, EC 4.-.-.-). Catalysed by cyclase: GM3709_1650.
  2-Methyl-6-phytylquinol <=> 2,3-Dimethyl-5-phytylquinol. 2-Methyl-6-phytylquinol + S-Adenosyl-L-methionine <=> 2,3-Dimethyl-5-phytylquinol + S-Adenosyl-L-homocysteine (R07501, EC 2.1.1.295). Catalysed by MPBQ/MSBQ methyltransferase: GM3709_2257, GM3709_617.
  6-Geranylgeranyl-2-methylbenzene-1,4-diol <=> 6-Geranylgeranyl-2,3-dimethylbenzene-1,4-diol. S-Adenosyl-L-methionine + 6-Geranylgeranyl-2-methylbenzene-1,4-diol <=> S-Adenosyl-L-homocysteine + 6-Geranylgeranyl-2,3-dimethylbenzene-1,4-diol (R10710, EC 2.1.1.295). Catalysed by MPBQ/MSBQ methyltransferase: GM3709_2257, GM3709_617.
  trans-Anhydromevalonate 5-phosphate <=> Isopentenyl phosphate. trans-Anhydromevalonate 5-phosphate <=> Isopentenyl phosphate + CO2 (R12895, EC 4.1.1.126). Catalysed by flavin prenyltransferase: GM3709_973.
  (5S,6S)-6-Amino-5-hydroxycyclohexa-1,3-diene-1-carboxylate <=> (1R,6S)-6-Amino-5-oxocyclohex-2-ene-1-carboxylate (R09707, EC 5.3.3.17). Catalysed by trans-2,3-dihydro-3-hydroxyanthranilate isomerase: GM3709_1474.
  D-Ribulose 1,5-bisphosphate <=> 2-Phosphoglycolate + 3-Phospho-D-glycerate. D-Ribulose 1,5-bisphosphate + Oxygen <=> 3-Phospho-D-glycerate + 2-Phosphoglycolate (R03140, EC 4.1.1.39). Catalysed by ribulose-bisphosphate carboxylase large chain: GM3709_214; ribulose-bisphosphate carboxylase small chain: GM3709_212.
  2-Phosphoglycolate <=> Glycolate. 2-Phosphoglycolate + H2O <=> Glycolate + Orthophosphate (R01334, EC 3.1.3.18). Catalysed by phosphoglycolate phosphatase: GM3709_274, GM3709_3163.
  Glycolate + Oxygen <=> Glyoxylate + Hydrogen peroxide (R00475, EC 1.1.3.15). Catalysed by glycolate dehydrogenase FAD-linked subunit: GM3709_2454; glycolate dehydrogenase FAD-binding subunit: GM3709_1644; glycolate dehydrogenase iron-sulfur subunit: GM3709_244.
  Glycine <=> L-Serine. 5,10-Methylenetetrahydrofolate + Glycine + H2O <=> Tetrahydrofolate + L-Serine (R00945, EC 2.1.2.1). Catalysed by glycine hydroxymethyltransferase: GM3709_3530.
  D-Glycerate <=> 3-Phospho-D-glycerate. ATP + D-Glycerate <=> ADP + 3-Phospho-D-glycerate (R01514, EC 2.7.1.31). Catalysed by D-glycerate 3-kinase: GM3709_2155.
  Glycine <=> Ammonia. Glycine + Tetrahydrofolate + NAD+ <=> 5,10-Methylenetetrahydrofolate + Ammonia + CO2 + NADH + H+ (R01221, EC 1.4.1.27). Catalysed by glycine cleavage system P protein (glycine dehydrogenase): GM3709_595; dihydrolipoyl dehydrogenase: GM3709_2122; glycine cleavage system T protein (aminomethyltransferase): GM3709_1293; glycine cleavage system H protein: GM3709_258.
  Chorismate <=> 4-Hydroxybenzoate. 4-Hydroxybenzoate + Pyruvate <=> Chorismate (R01302, EC 4.1.3.40). Catalysed by chorismate lyase: GM3709_1556.
  4-Hydroxybenzoate + all-trans-Polyprenyl diphosphate <=> 4-Hydroxy-3-polyprenylbenzoate. all-trans-Polyprenyl diphosphate + 4-Hydroxybenzoate <=> 4-Hydroxy-3-polyprenylbenzoate + Diphosphate (R05000, EC 2.5.1.39). Catalysed by 4-hydroxybenzoate polyprenyltransferase: GM3709_3659.
  4-Hydroxy-3-polyprenylbenzoate <=> 2-Polyprenylphenol. 2-Polyprenylphenol + CO2 <=> 4-Hydroxy-3-polyprenylbenzoate (R04985, EC 4.1.1.98). Catalysed by 4-hydroxy-3-polyprenylbenzoate decarboxylase: GM3709_3610; flavin prenyltransferase: GM3709_973.
  2-Polyprenyl-6-methoxyphenol <=> 2-Methoxy-6-all-trans-polyprenyl-1,4-benzoquinol. 2-Polyprenyl-6-methoxyphenol + Oxygen <=> 2-Methoxy-6-all-trans-polyprenyl-1,4-benzoquinol + H2O (R12658, EC 1.14.13.-). Catalysed by 2-octaprenyl-6-methoxyphenol hydroxylase: GM3709_1932.
  D-Fructose 6-phosphate <=> D-Mannose 6-phosphate. D-Mannose 6-phosphate <=> D-Fructose 6-phosphate (R00772, EC 5.3.1.8). Catalysed by mannose-6-phosphate isomerase: GM3709_2625, GM3709_2986.
  D-Mannose 6-phosphate <=> D-Mannose 1-phosphate (R01818, EC 5.4.2.8). Catalysed by mannose-1-phosphate guanylyltransferase / phosphomannomutase: GM3709_205.
  D-Mannose 1-phosphate <=> GDP-mannose. GTP + D-Mannose 1-phosphate <=> Diphosphate + GDP-mannose (R00885, EC 2.7.7.13). Catalysed by mannose-1-phosphate guanylyltransferase: GM3709_2737; mannose-1-phosphate guanylyltransferase: GM3709_432; mannose-1-phosphate guanylyltransferase / phosphomannomutase: GM3709_205.
  Uroporphyrinogen III <=> Precorrin 2. 2 S-Adenosyl-L-methionine + Uroporphyrinogen III <=> 2 S-Adenosyl-L-homocysteine + Precorrin 2 (R03194, EC 2.1.1.107). Catalysed by uroporphyrin-III C-methyltransferase: GM3709_31, GM3709_930.
  Anthraniloyl-CoA <=> 2-Methylquinolin-4-ol. Anthraniloyl-CoA + 2 Malonyl-CoA <=> 2-Methylquinolin-4-ol + 3 CO2 + 3 CoA (R12049, EC 2.3.1.-). Catalysed by acyl carrier protein: GM3709_2576.
  Indoleglycerol phosphate <=> Indole. Indoleglycerol phosphate <=> Indole + D-Glyceraldehyde 3-phosphate (R02340, EC 4.2.1.20). Catalysed by tryptophan synthase alpha chain: GM3709_1846; tryptophan synthase beta chain: GM3709_474.
  L-Methionine <=> S-Adenosyl-L-methionine. Orthophosphate + Diphosphate + S-Adenosyl-L-methionine <=> ATP + L-Methionine + H2O (R00177, EC 2.5.1.6). Catalysed by S-adenosylmethionine synthetase: GM3709_552.
  beta-Carotene <=> Echinenone. beta-Carotene + 2 Reduced acceptor + 2 Oxygen <=> Echinenone + 2 Acceptor + 3 H2O (R05345, EC 1.14.99.63). Catalysed by beta-carotene/zeaxanthin 4-ketolase: GM3709_2452.
  Echinenone <=> Canthaxanthin. Echinenone + 2 Reduced acceptor + 2 Oxygen <=> Canthaxanthin + 2 Acceptor + 3 H2O (R07563, EC 1.14.99.63). Catalysed by beta-carotene/zeaxanthin 4-ketolase: GM3709_2452.
  L-Arogenate <=> L-Tyrosine. L-Arogenate + NADP+ <=> L-Tyrosine + CO2 + NADPH + H+ (R00733, EC 1.3.1.78). Catalysed by arogenate dehydrogenase (NADP+): GM3709_2701.
  L-Arogenate <=> L-Phenylalanine. L-Arogenate <=> L-Phenylalanine + H2O + CO2 (R00691, EC 4.2.1.51). Catalysed by prephenate dehydratase: GM3709_2052.
  2-Methyl-6-solanyl-1,4-benzoquinol <=> Plastoquinol-9. S-Adenosyl-L-methionine + 2-Methyl-6-solanyl-1,4-benzoquinol <=> S-Adenosyl-L-homocysteine + Plastoquinol-9 (R10709, EC 2.1.1.295). Catalysed by MPBQ/MSBQ methyltransferase: GM3709_2257, GM3709_617.
  L-Histidine => Hercynine. L-Histidine + 3 S-Adenosyl-L-methionine + H+ <=> Hercynine + 3 S-Adenosyl-L-homocysteine (R01169, EC 2.1.1.44). Catalysed by L-histidine Nalpha-methyltransferase: GM3709_2693.
  trans,trans-Farnesyl diphosphate <=> di-trans,poly-cis-Undecaprenyl diphosphate. trans,trans-Farnesyl diphosphate + 8 Isopentenyl diphosphate <=> di-trans,poly-cis-Undecaprenyl diphosphate + 8 Diphosphate (R06447, EC 2.5.1.31). Catalysed by undecaprenyl diphosphate synthase: GM3709_3272.
  Acyl-carrier protein + Malonyl-CoA <=> Malonyl-[acyl-carrier protein]. Malonyl-CoA + Acyl-carrier protein <=> CoA + Malonyl-[acyl-carrier protein] (R01626, EC 2.3.1.39). Catalysed by [acyl-carrier-protein] S-malonyltransferase: GM3709_3101.
  Acetyl-CoA <=> Malonyl-CoA. ATP + Acetyl-CoA + HCO3- <=> ADP + Orthophosphate + Malonyl-CoA (R00742, EC 6.4.1.2). Catalysed by acetyl-CoA carboxylase, biotin carboxylase subunit: GM3709_2361; acetyl-CoA carboxylase carboxyl transferase subunit alpha: GM3709_1140; acetyl-CoA carboxylase carboxyl transferase subunit beta: GM3709_1352; acetyl-CoA carboxylase biotin carboxyl carrier protein: GM3709_3413.
  Acetate <=> Acetyl-CoA. ATP + Acetate + CoA <=> AMP + Diphosphate + Acetyl-CoA (R00235, EC 6.2.1.1). Catalysed by acetyl-CoA synthetase: GM3709_2038.
  cis-beta-D-Glucosyl-2-hydroxycinnamate <=> cis-2-Hydroxycinnamate. cis-beta-D-Glucosyl-2-hydroxycinnamate + H2O <=> cis-2-Hydroxycinnamate + D-Glucose (R04998, EC 3.2.1.21). Catalysed by beta-glucosidase: GM3709_502.
  Malonyl-CoA <=> Dodecanoyl-[acyl-carrier protein]. Malonyl-CoA + Acetyl-CoA <=> Dodecanoyl-[acyl-carrier protein] (R11671). Catalysed by 3-oxoacyl-[acyl-carrier protein] reductase: GM3709_1034; enoyl-[acyl-carrier protein] reductase I: GM3709_2104; [acyl-carrier-protein] S-malonyltransferase: GM3709_3101.
  L-Aspartate <=> Oxaloacetate. L-Aspartate + 2-Oxoglutarate <=> Oxaloacetate + L-Glutamate (R00355, EC 2.6.1.1). Catalysed by aspartate aminotransferase: GM3709_569.
  Pyruvate <=> Phosphoenolpyruvate. ATP + Pyruvate + H2O <=> AMP + Phosphoenolpyruvate + Orthophosphate (R00199, EC 2.7.9.2). Catalysed by pyruvate, water dikinase: GM3709_345.
  Pyruvate <=> Phosphoenolpyruvate. ATP + Pyruvate <=> ADP + Phosphoenolpyruvate (R00200, EC 2.7.1.40). Catalysed by pyruvate kinase: GM3709_3046.
  Pyruvate <=> Acetyl-CoA. Pyruvate + CoA + NAD+ <=> Acetyl-CoA + CO2 + NADH + H+ (R00209, EC 1.2.1.104). Catalysed by pyruvate dehydrogenase E1 component subunit alpha: GM3709_1602; pyruvate dehydrogenase E1 component subunit beta: GM3709_1104; dihydrolipoyl dehydrogenase: GM3709_2122; pyruvate dehydrogenase E2 component (dihydrolipoyllysine-residue acetyltransferase): GM3709_1338.
  4-Coumarate <=> 4-Hydroxystyrene. 4-Coumarate <=> 4-Hydroxystyrene + CO2 (R02952, EC 4.1.1.102). Catalysed by flavin prenyltransferase: GM3709_973.
  Sinapyl alcohol <=> Syringyl lignin (R03919, EC 1.11.1.21). Catalysed by catalase-peroxidase: GM3709_3611.
  L-Tyrosine <=> 3-(4-Hydroxyphenyl)pyruvate. L-Tyrosine + 2-Oxoglutarate <=> 3-(4-Hydroxyphenyl)pyruvate + L-Glutamate (R00734, EC 2.6.1.1, 2.6.1.9). Catalysed by aspartate aminotransferase: GM3709_569; histidinol-phosphate aminotransferase: GM3709_910.
  Coniferyl alcohol <=> Guaiacyl lignin (R02596, EC 1.11.1.21). Catalysed by catalase-peroxidase: GM3709_3611.
  4-Coumaryl alcohol <=> p-Hydroxyphenyl lignin (R04007, EC 1.11.1.21). Catalysed by catalase-peroxidase: GM3709_3611.
  Geranylgeranyl diphosphate <=> Phytyl diphosphate. Geranylgeranyl diphosphate + 3 H+ + 3 NADPH <=> Phytyl diphosphate + 3 NADP+ (R02063, EC 1.3.1.83). Catalysed by geranylgeranyl diphosphate/geranylgeranyl-bacteriochlorophyllide a reductase: GM3709_1900.
  Geranylgeranyl diphosphate <=> all-trans-Nonaprenyl diphosphate. Geranylgeranyl diphosphate + 5 Isopentenyl diphosphate <=> all-trans-Nonaprenyl diphosphate + 5 Diphosphate (R09251, EC 2.5.1.85). Catalysed by all-trans-nonaprenyl-diphosphate synthase: GM3709_1768.
  Dimethylallyl diphosphate <=> tRNA containing 6-isopentenyladenosine. Dimethylallyl diphosphate + tRNA adenine <=> Diphosphate + tRNA containing 6-isopentenyladenosine (R01122, EC 2.5.1.75). Catalysed by tRNA dimethylallyltransferase: GM3709_120.
  Dimethylallyl diphosphate <=> 1-Hydroxy-2-methyl-2-butenyl 4-diphosphate. Dimethylallyl diphosphate + 2 Oxidized ferredoxin + H2O <=> 1-Hydroxy-2-methyl-2-butenyl 4-diphosphate + 2 Reduced ferredoxin + 2 H+ (R08210, EC 1.17.7.4). Catalysed by 4-hydroxy-3-methylbut-2-en-1-yl diphosphate reductase: GM3709_362.
  2-Oxoglutarate <=> Succinyl-CoA. 2-Oxoglutarate + CoA + NAD+ <=> Succinyl-CoA + CO2 + NADH + H+ (R08549, EC 1.2.1.105). Catalysed by dihydrolipoyl dehydrogenase: GM3709_2122.
  L-Glutamate <=> 2-Oxoglutarate. 2 L-Glutamate + NADP+ <=> L-Glutamine + 2-Oxoglutarate + NADPH + H+ (R00114, EC 1.4.1.13). Catalysed by glutamate synthase (NADPH) small chain: GM3709_3471.
  L-Glutamate <=> L-Glutamyl 5-phosphate. ATP + L-Glutamate <=> ADP + L-Glutamyl 5-phosphate (R00239, EC 2.7.2.11). Catalysed by glutamate 5-kinase: GM3709_1763.
  L-Glutamate <=> N-Acetyl-L-glutamate. Acetyl-CoA + L-Glutamate <=> CoA + N-Acetyl-L-glutamate (R00259, EC 2.3.1.1). Catalysed by glutamate N-acetyltransferase / amino-acid N-acetyltransferase: GM3709_3347.
  N-Acetyl-L-glutamate <=> N-Acetyl-L-glutamate 5-phosphate. ATP + N-Acetyl-L-glutamate <=> ADP + N-Acetyl-L-glutamate 5-phosphate (R02649, EC 2.7.2.8). Catalysed by acetylglutamate kinase: GM3709_1890.
  Uroporphyrinogen I <=> Coproporphyrinogen I. Uroporphyrinogen I <=> Coproporphyrinogen I + 4 CO2 (R04972, EC 4.1.1.37). Catalysed by uroporphyrinogen decarboxylase: GM3709_1525.
  Protoporphyrin <=> Magnesium protoporphyrin. ATP + Protoporphyrin + Magnesium cation + H2O <=> ADP + Orthophosphate + Magnesium protoporphyrin + 2 H+ (R03877, EC 6.6.1.1). Catalysed by magnesium chelatase subunit H: GM3709_2200, GM3709_785; magnesium chelatase subunit D: GM3709_2263; magnesium chelatase subunit I: GM3709_2937.
  Magnesium protoporphyrin <=> Magnesium protoporphyrin monomethyl ester. S-Adenosyl-L-methionine + Magnesium protoporphyrin <=> S-Adenosyl-L-homocysteine + Magnesium protoporphyrin monomethyl ester (R04237, EC 2.1.1.11). Catalysed by magnesium-protoporphyrin O-methyltransferase: GM3709_2060.
  Magnesium protoporphyrin monomethyl ester <=> 13(1)-Hydroxy-magnesium-protoporphyrin IX 13-monomethyl ester. Magnesium protoporphyrin monomethyl ester + NADPH + H+ + Oxygen <=> 13(1)-Hydroxy-magnesium-protoporphyrin IX 13-monomethyl ester + NADP+ + H2O (R06265, EC 1.14.13.81). Catalysed by magnesium-protoporphyrin IX monomethyl ester (oxidative) cyclase: GM3709_1534, GM3709_1815.
  13(1)-Hydroxy-magnesium-protoporphyrin IX 13-monomethyl ester <=> 13(1)-Oxo-magnesium-protoporphyrin IX 13-monomethyl ester. 13(1)-Hydroxy-magnesium-protoporphyrin IX 13-monomethyl ester + NADPH + H+ + Oxygen <=> 13(1)-Oxo-magnesium-protoporphyrin IX 13-monomethyl ester + NADP+ + 2 H2O (R06266, EC 1.14.13.81). Catalysed by magnesium-protoporphyrin IX monomethyl ester (oxidative) cyclase: GM3709_1534, GM3709_1815.
  13(1)-Oxo-magnesium-protoporphyrin IX 13-monomethyl ester <=> Divinylprotochlorophyllide. 13(1)-Oxo-magnesium-protoporphyrin IX 13-monomethyl ester + NADPH + H+ + Oxygen <=> Divinylprotochlorophyllide + NADP+ + 2 H2O (R06267, EC 1.14.13.81). Catalysed by magnesium-protoporphyrin IX monomethyl ester (oxidative) cyclase: GM3709_1534, GM3709_1815.
  Biliverdin <=> (3Z)-Phycocyanobilin. Biliverdin + 4 Reduced ferredoxin <=> (3Z)-Phycocyanobilin + 4 Oxidized ferredoxin (R05817, EC 1.3.7.5). Catalysed by phycocyanobilin:ferredoxin oxidoreductase: GM3709_84.
  Biliverdin <=> 15,16-Dihydrobiliverdin. Biliverdin + Reduced ferredoxin <=> 15,16-Dihydrobiliverdin + Oxidized ferredoxin (R05818, EC 1.3.7.2). Catalysed by 15,16-dihydrobiliverdin:ferredoxin oxidoreductase: GM3709_2917.
  15,16-Dihydrobiliverdin <=> (3Z)-Phycoerythrobilin. 15,16-Dihydrobiliverdin + Reduced ferredoxin <=> (3Z)-Phycoerythrobilin + Oxidized ferredoxin (R05819, EC 1.3.7.3). Catalysed by phycoerythrobilin:ferredoxin oxidoreductase: GM3709_2918.
  Heme <=> Heme O. Heme + H2O + trans,trans-Farnesyl diphosphate <=> Heme O + Diphosphate (R07411, EC 2.5.1.141). Catalysed by heme o synthase: GM3709_2935.
  Heme O <=> Heme A. Heme O + H2O + 2 Acceptor <=> Heme A + 2 Reduced acceptor (R07412, EC 1.17.99.9). Catalysed by heme a synthase: GM3709_2936.
  Heme <=> Biliverdin. Heme + 6 Reduced ferredoxin + 3 Oxygen + 6 H+ <=> Biliverdin + Fe2+ + CO + 6 Oxidized ferredoxin + 3 H2O (R11579, EC 1.14.15.20). Catalysed by heme oxygenase (biliverdin-producing, ferredoxin): GM3709_3388.
  3-Phospho-D-glycerate <=> 3-Phospho-D-glyceroyl phosphate. ATP + 3-Phospho-D-glycerate <=> ADP + 3-Phospho-D-glyceroyl phosphate (R01512, EC 2.7.2.3). Catalysed by phosphoglycerate kinase: GM3709_2214.
  3-Phospho-D-glycerate <=> 3-Phosphonooxypyruvate. 3-Phospho-D-glycerate + NAD+ <=> 3-Phosphonooxypyruvate + NADH + H+ (R01513, EC 1.1.1.95). Catalysed by D-3-phosphoglycerate dehydrogenase / 2-oxoglutarate reductase: GM3709_1180.
  L-Homocysteine <=> L-Methionine. 5-Methyltetrahydrofolate + L-Homocysteine <=> Tetrahydrofolate + L-Methionine (R00946, EC 2.1.1.13). Catalysed by 5-methyltetrahydrofolate--homocysteine methyltransferase: GM3709_2999.
  2-(2'-Methylthio)ethylmalic acid <=> 3-(2'-Methylthio)ethylmalic acid (R08620, EC 4.2.1.170). Catalysed by 3-isopropylmalate/(R)-2-methylmalate dehydratase large subunit: GM3709_3119.
  2-Oxo-5-methylthiopentanoic acid <=> Homomethionine. 2-Oxo-5-methylthiopentanoic acid + L-Amino acid <=> Homomethionine + 2-Oxo acid (R08622, EC 2.6.1.-). Catalysed by branched-chain amino acid aminotransferase: GM3709_1769.
  2-Phospho-D-glycerate <=> Phosphoenolpyruvate. 2-Phospho-D-glycerate <=> Phosphoenolpyruvate + H2O (R00658, EC 4.2.1.11). Catalysed by enolase 1/2/3: GM3709_2588.
  2-Phospho-D-glycerate <=> 3-Phospho-D-glycerate (R01518, EC 5.4.2.12). Catalysed by 2,3-bisphosphoglycerate-independent phosphoglycerate mutase: GM3709_620.
  Ammonia <=> L-Glutamine. L-Glutamine + H2O <=> L-Glutamate + Ammonia (R00256, EC 3.5.1.2, 6.3.5.5). Catalysed by glutaminase: GM3709_1986; carbamoyl-phosphate synthase large subunit: GM3709_1167, GM3709_2425; carbamoyl-phosphate synthase small subunit: GM3709_2826; phosphoribosylformylglycinamidine synthase subunit PurQ / glutaminase: GM3709_2082.
  L-Proline <=> (S)-1-Pyrroline-5-carboxylate. L-Proline + NAD+ <=> (S)-1-Pyrroline-5-carboxylate + NADH + H+ (R01248, EC 1.5.1.2). Catalysed by pyrroline-5-carboxylate reductase: GM3709_3473.
  L-Proline <=> (S)-1-Pyrroline-5-carboxylate. L-Proline + NADP+ <=> (S)-1-Pyrroline-5-carboxylate + NADPH + H+ (R01251, EC 1.5.1.2). Catalysed by pyrroline-5-carboxylate reductase: GM3709_3473.
